-alaninebiosynthesisII in an organism or community that the file does not name
Subsystem of PlantCoreMetabolism v2.0.0 (cropsinsilico/tissue-specific-FBA-models), a genome-scale metabolic model of an organism or community that the file does not name. It holds 4 reactions.

reaction | equation | compartment | EC | gene rule | PMID
PROPCOASYN_RXN_x: PROPCOASYN-RXN:NIL | PROPIONYL-COA + NAD → ACRYLYL-COA + NADH + H+ | peroxisome | 1.3.99.3 | - | -
RXN_6383_x: RXN-6383:NIL | 3-HYDROXY-PROPIONYL-COA ⇌ H2O + ACRYLYL-COA + 4 H+ | peroxisome | 4.2.1.17 | - | -
RXN_6384_x: RXN-6384:NIL | H2O + 3-HYDROXY-PROPIONYL-COA → 5 H+ + CO-A + 3-HYDROXY-PROPIONATE | peroxisome | 3.1.2.4 | - | -
3_HYDROXYPROPIONATE_DEHYDROGENASE_RXN_m: 3-HYDROXYPROPIONATE-DEHYDROGENASE-RXN:NIL | NAD + 3-HYDROXY-PROPIONATE → H+ + NADH + MALONATE-S-ALD | mitochondrion | 1.1.1.59 | - | -